Sulfur relay system - Pseudoalteromonas sp. LC2018020214
KEGG pathway pslc04122
Organism: Pseudoalteromonas sp. LC2018020214 (Prokaryotes > Bacteria > other Gammaproteobacteria > Pseudoalteromonas)
The steps and any description are KEGG's general ones. This genome's genes are matched to them by orthology.
Class: Genetic Information Processing > Folding, sorting and degradation

Ubiquitin and ubiquitin-like proteins (Ubls) are signalling messengers that control many cellular functions, such as cell proliferation, apoptosis, and DNA repair. It is suggested that Ub-protein modification evolved from prokaryotic sulfurtransfer systems. Molybdenum cofactor (Moco) and thiamin are sulfur-containing cofactors whose biosynthesis includes a key sulfur transfer step that uses unique sulfur carrier proteins, MoaD and ThiS. Ubiquitin, MoaD, and ThiS are all structurally related proteins whose C-termini are activated through adenylation by homologous E1-like enzymes. s2T biosynthesis may share similar chemistry with Moco and thiamin synthesis. In Saccharomyces cerevisiae, Urm1 and Uba4 function as part of a ubl protein conjugation system, though they have sequence homology to bacterial sulfur-transfer enzymes and the ability to function in sulfur transfer.

## Interactions and regulation (reference wiring, genes placed by orthology)
- JG479_02205 [iscS]/JG479_10190 [iscS] activates JG479_14075 [TST].
- JG479_02205 [iscS]/JG479_10190 [iscS] activates tusA.
- tusA activates tusD.
- tusD activates tusC and JG479_08565 [tusE].
- JG479_08565 [tusE] activates mnmA by binding.
- JG479_09160 [moaD] binds moeB/JG479_02765 [moeB].
- JG479_09160 [moaD] activates moaE.
- JG479_02205 [iscS]/JG479_10190 [iscS] activates moeB/JG479_02765 [moeB].
- JG479_08560 [tusB] activates tusC.
- JG479_02205 [iscS]/JG479_10190 [iscS] activates thiI.

## Genes
- JG479_02205: IscS subfamily cysteine desulfurase [K04487; EC 2.8.1.7]
- JG479_10190: aminotransferase class V-fold PLP-dependent enzyme [K04487; EC 2.8.1.7]
- JG479_14075: sulfurtransferase [K01011; EC 2.8.1.1, 2.8.1.2]
- tusA (JG479_00045): (GenBank) sulfurtransferase TusA [K04085; EC 2.8.1.-]
- JG479_08560: tRNA 2-thiouridine-synthesizing protein [K07237]
- tusC (JG479_08555): (GenBank) sulfurtransferase complex subunit TusC [K07236]
- tusD (JG479_08550): (GenBank) sulfurtransferase complex subunit TusD [K07235; EC 2.8.1.-]
- JG479_08565: TusE/DsrC/DsvC family sulfur relay protein [K11179; EC 2.8.1.-]
- mnmA (JG479_08580): (GenBank) tRNA 2-thiouridine(34) synthase MnmA [K00566; EC 2.8.1.13]
- moaE (JG479_09155): (GenBank) molybdopterin synthase catalytic subunit MoaE [K03635; EC 2.8.1.12]
- moaA (JG479_09180): (GenBank) GTP 3',8-cyclase MoaA [K03639; EC 4.1.99.22]
- moaA (JG479_17860): (GenBank) GTP 3',8-cyclase MoaA [K03639; EC 4.1.99.22]
- JG479_09160: MoaD/ThiS family protein [K03636]
- JG479_02765: HesA/MoeB/ThiF family protein [K21029; EC 2.7.7.80]
- moeB (JG479_09210): (GenBank) molybdopterin-synthase adenylyltransferase MoeB [K21029; EC 2.7.7.80]
- moaC (JG479_09165): (GenBank) cyclic pyranopterin monophosphate synthase MoaC [K03637; EC 4.6.1.17]
- moaB (JG479_09170): (GenBank) molybdenum cofactor biosynthesis protein B [K03638; EC 2.7.7.75]
- thiI (JG479_04025): (GenBank) tRNA 4-thiouridine(8) synthase ThiI [K03151; EC 2.8.1.4]
- thiS (JG479_02750): (GenBank) sulfur carrier protein ThiS [K03154]
